Folate Metabolism in Lactobacillus reuteri DSM 20016
Subsystem of EMBL GEMs Lactobacillus reuteri DSM 20016, a genome-scale metabolic model of Lactobacillus reuteri DSM 20016. It holds 10 reactions and 6 genes.
The model file names no subsystems; reactions are grouped by the subsystem or pathway that their identifiers have in BiGG, VMH, KEGG or MetaCyc, so a group may be only a fragment of its pathway.

- Glycolaldehyde + H2O + Nicotinamide adenine dinucleotide => Glycolate + 2 H+ + Nicotinamide adenine dinucleotide - reduced in the cytosol. Glycolaldehyde dehydrogenase (EC 1.2.1.21), no gene assigned.
- ATP + 2 Amino 4 hydroxy 6 hydroxymethyl 7 8 dihydropteridine => AMP + H+ + 2 Amino 4 hydroxy 6 hydroxymethyl 7 8 dihydropteridine diphosphate in the cytosol. 2-amino-4-hydroxy-6-hydroxymethyldihydropteridine diphosphokinase, encoded by WP_003668527.1.
- 4-Aminobenzoate + 2 Amino 4 hydroxy 6 hydroxymethyl 7 8 dihydropteridine diphosphate => Dihydropteroate + Diphosphate in the cytosol. Dihydropteroate synthase (EC 2.5.1.15), encoded by WP_003668524.1.
- 5,10-Methylenetetrahydrofolate + Nicotinamide adenine dinucleotide phosphate <=> 5,10-Methenyltetrahydrofolate + Nicotinamide adenine dinucleotide phosphate - reduced in the cytosol. Methylenetetrahydrofolate dehydrogenase (NADP) (EC 1.5.1.5), encoded by WP_003668408.1.
- H2O + 5,10-Methenyltetrahydrofolate <=> 10-Formyltetrahydrofolate + H+ in the cytosol. Methenyltetrahydrofolate cyclohydrolase (EC 3.5.4.9), encoded by WP_003668408.1 or WP_003669710.1.
- H2O + 5,10-Methenyltetrahydrofolate => 5-Formyltetrahydrofolate + H+ in the cytosol. Tetrahydrofolate aminomethyltransferase (EC 2.1.2.10), encoded by WP_003667552.1.
- 5-Formyltetrahydrofolate + ATP => ADP + 5,10-Methenyltetrahydrofolate + Phosphate in the cytosol. 5 formethyltetrahydrofolate cyclo ligase (EC 6.3.3.2), encoded by WP_003668444.1.
- 5-Formyltetrahydrofolate + L-Glutamate + H+ => 5,6,7,8-Tetrahydrofolate + N-Formyl-L-glutamate in the cytosol. 5-Formyltetrahydrofolate (EC 2.1.2.5), no gene assigned.
- ATP + Formate + 5,6,7,8-Tetrahydrofolate => 10-Formyltetrahydrofolate + ADP + Phosphate in the cytosol. Formate-tetrahydrofolate ligase (EC 6.3.4.3), encoded by WP_003669710.1.
- 5,10-Methylenetetrahydrofolate + Nicotinamide adenine dinucleotide => 5,10-Methenyltetrahydrofolate + Nicotinamide adenine dinucleotide - reduced in the cytosol. Methylenetetrahydrofolate dehydrogenase  NAD (EC 1.5.1.15), encoded by WP_003668408.1.